One subsystem of Genome-scale model of Yarrowia lipolytica W29 (yhong075-sketch/iyali26_gem), a genome-scale metabolic model of Yarrowia lipolytica: 46 reactions and 30 genes.

reaction | equation | compartment | EC | gene rule | PMID
ethanolamine kinase | ATP + ethanolamine_C2H7NO → 2 H+_p+1 + ADP + O-phosphoethanolamine | cytoplasm | 2.7.1.82 | COBRAProtein242 | -
glycerol-3-phosphate dehydrogenase (NAD) | 2 H+_p+1 + NADH + dihydroxyacetone phosphate → NAD + glycerol 3-phosphate | cytoplasm | 1.1.1.8, 1.1.5.3 | COBRAProtein381 | -
phosphoethanolamine cytidyltransferase | H+_p+1 + CTP + O-phosphoethanolamine → diphosphate + CDP-ethanolamine | cytoplasm | 2.7.7.14 | COBRAProtein562 | -
glycerol-3-phosphate/dihydroxyacetone phosphate acyltransferase | acyl-CoA + dihydroxyacetone phosphate → CoA + acylglycerone phosphate | endosomal membrane | 2.3.1.42 | COBRAProtein382 | -
glycerol-3-phosphate/dihydroxyacetone phosphate acyltransferase | acyl-CoA + dihydroxyacetone phosphate → acylglycerone phosphate + CoA | lipid particle | 2.3.1.42 | COBRAProtein382 | -
acyldihydroxyacetonephosphate reductase | acylglycerone phosphate + H+_p+1 + NADPH ⇌ 1-acyl-sn-glycerol 3-phosphate + NADP(+)_C21H28N7O17P3 | lipid particle | - | - | -
glycerol-3-phosphate/dihydroxyacetone phosphate acyltransferase | acyl-CoA + glycerol 3-phosphate → CoA + 1-acyl-sn-glycerol 3-phosphate | endosomal membrane | 2.3.1.15 | COBRAProtein382 | - Closed in the default model.
glycerophosphodiester phosphodiesterase (glycerophosphocholine) | H2O + sn-glycero-3-phosphocholine → choline + glycerol 3-phosphate | cytoplasm | 3.1.4.46, 3.1.4.2 | COBRAProtein383 | -
choline kinase | ATP + choline → H+_p+1 + ADP + choline phosphate | cytoplasm | 2.7.1.32 | COBRAProtein242 | -
choline phosphate cytididyltransferase | choline phosphate + CTP → diphosphate + CDP-choline | cytoplasm | 2.7.7.15, 2.7.7.57 | COBRAProtein243 | -
phosphatidylserine decarboxylase | H+_p+1 + phosphatidyl-L-serine → CO2 + phosphatidylethanolamine | Golgi membrane | 4.1.1.65 | COBRAProtein558 | -
phosphatidylserine decarboxylase | H+_p+1 + phosphatidyl-L-serine → CO2 + phosphatidylethanolamine | vacuolar membrane | 4.1.1.65 | COBRAProtein558 | -
choline/ethanolaminephosphotransferase | CDP-ethanolamine + diglyceride → H+_p+1 + CMP + phosphatidylethanolamine | endosomal membrane | 2.7.8.1 | COBRAProtein907 | - Closed in the default model.
PE diacylglycerol acyltransferase | phosphatidylethanolamine + diglyceride ⇌ triglyceride + 1-acylglycerophosphoethanolamine | endosomal membrane | - | COBRAProtein908 | -
phosphatidylethanolamine methyltransferase | S-adenosyl-L-methionine_C15H22N6O5S + phosphatidylethanolamine → H+_p+1 + S-adenosyl-L-homocysteine + phosphatidyl-N-methylethanolamine | endosomal membrane | 2.1.1.17 | COBRAProtein930 | -
phospholipid methyltransferase | S-adenosyl-L-methionine_C15H22N6O5S + phosphatidyl-N-methylethanolamine → H+_p+1 + S-adenosyl-L-homocysteine + phosphatidyl-N,N-dimethylethanolamine | endosomal membrane | 2.1.1.71 | COBRAProtein938 | -
phospholipid methyltransferase | S-adenosyl-L-methionine_C15H22N6O5S + phosphatidyl-N,N-dimethylethanolamine → H+_p+1 + S-adenosyl-L-homocysteine + phosphatidylcholine | endosomal membrane | 2.1.1.71 | COBRAProtein938 | -
PC phospholipase B | H2O + phosphatidylcholine → H+_p+1 + 1-acylglycerophosphocholine + fatty acid | endosomal membrane | 3.1.1.5 | COBRAProtein909 | -
LPC phospholipase B | H2O + 1-acylglycerophosphocholine → H+_p+1 + sn-glycero-3-phosphocholine + fatty acid | endosomal membrane | 3.1.1.5 | COBRAProtein909 | -
CDP-diacylglycerol synthase | CTP + H+_p+1 + phosphatidate ⇌ CDP-diacylglycerol + diphosphate | endosomal membrane | 2.7.7.41 | COBRAProtein230 | -
phosphatidylinositol synthase | CDP-diacylglycerol + myo-inositol → H+_p+1 + CMP + 1-phosphatidyl-1D-myo-inositol | endosomal membrane | 2.7.8.11 | COBRAProtein934 | -
PS synthase | CDP-diacylglycerol + L-serine → H+_p+1 + CMP + phosphatidyl-L-serine | endosomal membrane | 2.7.8.8 | COBRAProtein935 | -
Phosphatidyl-N-methylethanolamine N-methyltransferase, yeast-specific | S-adenosyl-L-methionine_C15H22N6O5S [cytoplasm] + 0.01 phosphatidyl-N,N-dimethylethanolamine [endosomal membrane] → H+_p+1 [cytoplasm] + S-adenosyl-L-homocysteine [cytoplasm] + 0.01 phosphatidylcholine [cytoplasm] | several | - | COBRAProtein1034 | -
cholinephosphotransferase | CDP-choline + diglyceride → H+_p+1 + CMP + phosphatidylcholine | endosomal membrane | 2.7.8.2 | COBRAProtein907 | - Closed in the default model.
PC phospholipase B | H2O + phosphatidylcholine → H+_p+1 + 1-acylglycerophosphocholine + fatty acid | endosome | - | COBRAProtein912 or COBRAProtein911 or COBRAProtein910 or COBRAProtein913 | -
LPC phospholipase B | H2O + 1-acylglycerophosphocholine → H+_p+1 + sn-glycero-3-phosphocholine + fatty acid | endosome | - | COBRAProtein912 or COBRAProtein911 or COBRAProtein910 or COBRAProtein913 | -
PE phospholipase B | H2O + phosphatidylethanolamine → H+_p+1 + fatty acid + 1-acylglycerophosphoethanolamine | endosome | - | COBRAProtein912 or COBRAProtein911 or COBRAProtein910 or COBRAProtein913 | -
LPE phospholipase B | H2O + 1-acylglycerophosphoethanolamine → H+_p+1 + fatty acid + sn-glycero-3-phosphoethanolamine | endosome | - | COBRAProtein912 or COBRAProtein911 or COBRAProtein910 or COBRAProtein913 | -
PS phospholipase B | H2O + phosphatidyl-L-serine → H+_p+1 + fatty acid + 1-acylglycerophosphoserine | endosome | - | COBRAProtein912 or COBRAProtein911 or COBRAProtein910 or COBRAProtein913 | -
LPS phospholipase B | H2O + 1-acylglycerophosphoserine → H+_p+1 + fatty acid + sn-glycero-3-phosphoserine | endosome | - | COBRAProtein912 or COBRAProtein911 or COBRAProtein910 or COBRAProtein913 | -
LPI phospholipase B | H2O + 1-acylglycerophosphoinositol → H+_p+1 + 1-(sn-glycero-3-phospho)-1D-myo-inositol + fatty acid | endosome | - | COBRAProtein912 or COBRAProtein911 or COBRAProtein910 or COBRAProtein913 | -
PC phospholipase D | H2O + phosphatidylcholine → H+_p+1 + choline + phosphatidate | endosome | 3.1.4.4 | COBRAProtein916 | -
phospholipase D | H2O + phosphatidylcholine → H+_p+1 + choline + phosphatidate | endosome | - | COBRAProtein916 | -
ATP:ethanolamine O-phosphotransferase | ATP + ethanolamine_C2H7NO → 2 H+_p+1 + ADP + O-phosphoethanolamine | cytoplasm | 2.7.1.82 | COBRAProtein999 | -
CDP-diacylglycerol synthase | CTP + H+_p+1 + phosphatidate ⇌ CDP-diacylglycerol + diphosphate | mitochondrial membrane | 2.7.7.41 | COBRAProtein230 | -
cardiolipin synthase | CDP-diacylglycerol + phosphatidylglycerol → H+_p+1 + CMP + cardiolipin | mitochondrial membrane | 2.7.8.- | COBRAProtein903 | -
CL phospholipase | H2O + cardiolipin → H+_p+1 + monolysocardiolipin + fatty acid | mitochondrial membrane | - | COBRAProtein905 | -
MLCL:PC acyltransferase | phosphatidylcholine + monolysocardiolipin ⇌ 1-acylglycerophosphocholine + cardiolipin | mitochondrial membrane | - | COBRAProtein906 | -
lysophosphatidylcholine acyltransferase | 1-acylglycerophosphocholine + acyl-CoA → phosphatidylcholine + CoA | mitochondrial membrane | 2.3.1.23 | - | -
lysoPC acyltransferase, mitochondrial membrane | 1-acylglycerophosphocholine + acyl-CoA → phosphatidylcholine + CoA | mitochondrial membrane | - | - | -
phosphatidylserine decarboxylase | H+_p+1 + phosphatidyl-L-serine → CO2 + phosphatidylethanolamine | mitochondrial membrane | 4.1.1.65 | COBRAProtein557 | -
phosphatidylglycerolphosphate synthase | CDP-diacylglycerol + glycerol 3-phosphate → H+_p+1 + CMP + 3-(3-sn-phosphatidyl)-sn-glycerol 1-phosphate | mitochondrial membrane | 2.7.8.5 | COBRAProtein931 | -
PGP phosphatase | H2O + 3-(3-sn-phosphatidyl)-sn-glycerol 1-phosphate → phosphate + phosphatidylglycerol | mitochondrial membrane | - | COBRAProtein904 | -
PG phospholipase C | H2O + phosphatidylglycerol → H+_p+1 + glycerol 3-phosphate + diglyceride | mitochondrial membrane | 3.1.4.2 | COBRAProtein915 | -
glycerol-3-phosphate dehydrogenase (fad) | FAD + glycerol 3-phosphate → dihydroxyacetone phosphate + FADH2 + 2 H+_p+1 | mitochondria | 1.1.5.3, 1.1.99.5 | COBRAProtein380 | -
glycerol-3-phosphate dehydrogenase (NAD) | 2 H+_p+1 + NADH + dihydroxyacetone phosphate → NAD + glycerol 3-phosphate | mitochondria | 1.1.1.8, 1.1.5.3 | COBRAProtein381 | -

Genes: COBRAProtein230, COBRAProtein242, COBRAProtein243, COBRAProtein380, COBRAProtein381, COBRAProtein382, COBRAProtein383, COBRAProtein557, COBRAProtein558, COBRAProtein562, COBRAProtein903, COBRAProtein904, COBRAProtein905, COBRAProtein906, COBRAProtein907, COBRAProtein908, COBRAProtein909, COBRAProtein912, COBRAProtein911, COBRAProtein910, COBRAProtein913, COBRAProtein915, COBRAProtein916, COBRAProtein930, COBRAProtein931, COBRAProtein934, COBRAProtein935, COBRAProtein938, COBRAProtein999, COBRAProtein1034

Subsystem: Glycerophospholipid metabolism